A KEGG organism pathway
Organism: Klebsiella pneumoniae subsp. pneumoniae KPNIH10 (Prokaryotes > Bacteria > Enterobacteria > Klebsiella)
The steps and any description are KEGG's general ones. This genome's genes are matched to them by orthology.

[Genes]
KPNIH10_00075: 16S ribosomal RNA [K01977]
KPNIH10_00565: 16S ribosomal RNA [K01977]
KPNIH10_01010: 16S ribosomal RNA [K01977]
KPNIH10_01225: 16S ribosomal RNA [K01977]
KPNIH10_03015: 16S ribosomal RNA [K01977]
KPNIH10_04725: 16S ribosomal RNA [K01977]
KPNIH10_19735: 16S ribosomal RNA [K01977]
KPNIH10_24040: 16S ribosomal RNA [K01977]
KPNIH10_00085: 23S ribosomal RNA [K01980]
KPNIH10_00580: 23S ribosomal RNA [K01980]
KPNIH10_01025: 23S ribosomal RNA [K01980]
KPNIH10_01235: 23S ribosomal RNA [K01980]
KPNIH10_03025: 23S ribosomal RNA [K01980]
KPNIH10_04740: 23S ribosomal RNA [K01980]
KPNIH10_19725: 23S ribosomal RNA [K01980]
KPNIH10_24035: 23S ribosomal RNA [K01980]
KPNIH10_00090: 5S ribosomal RNA [K01985]
KPNIH10_00585: 5S ribosomal RNA [K01985]
KPNIH10_01030: 5S ribosomal RNA [K01985]
KPNIH10_01240: 5S ribosomal RNA [K01985]
KPNIH10_03030: 5S ribosomal RNA [K01985]
KPNIH10_04745: 5S ribosomal RNA [K01985]
KPNIH10_19720: 5S ribosomal RNA [K01985]
KPNIH10_24020: 5S ribosomal RNA [K01985]
KPNIH10_24030: 5S ribosomal RNA [K01985]
rpsA (KPNIH10_09125): 30S ribosomal protein S1 [K02945]
KPNIH10_04560: 30S ribosomal protein S2 [K02967]
KPNIH10_24215: 30S ribosomal protein S3 [K02982]
KPNIH10_24130: 30S ribosomal protein S4 [K02986]
KPNIH10_24160: 30S ribosomal protein S5 [K02988]
rpsF (KPNIH10_02280): 30S ribosomal protein S6 [K02990]
KPNIH10_24280: 30S ribosomal protein S7 [K02992]
KPNIH10_24175: 30S ribosomal protein S8 [K02994]
KPNIH10_23730: 30S ribosomal protein S9 [K02996]
rpsJ (KPNIH10_24250): 30S ribosomal protein S10 [K02946]
KPNIH10_24135: 30S ribosomal protein S11 [K02948]
KPNIH10_24285: 30S ribosomal protein S12 [K02950]
KPNIH10_24140: 30S ribosomal protein S13 [K02952]
rpsN (KPNIH10_24180): 30S ribosomal protein S14 [K02954]
KPNIH10_23450: 30S ribosomal protein S15 [K02956]
KPNIH10_19825: 30S ribosomal protein S16 [K02959]
KPNIH10_24200: 30S ribosomal protein S17 [K02961]
rpsR (KPNIH10_02290): 30S ribosomal protein S18 [K02963]
KPNIH10_24225: 30S ribosomal protein S19 [K02965]
rpsT (KPNIH10_03705): 30S ribosomal protein S20 [K02968]
rpsU (KPNIH10_22925): 30S ribosomal protein S21 [K02970]
KPNIH10_01090: 50S ribosomal protein L1 [K02863]
KPNIH10_24230: 50S ribosomal protein L2 [K02886]
KPNIH10_24245: 50S ribosomal protein L3 [K02906]
rplD (KPNIH10_24240): 50S ribosomal protein L4 [K02926]
KPNIH10_24185: 50S ribosomal protein L5 [K02931]
KPNIH10_24170: 50S ribosomal protein L6 [K02933]
rplI (KPNIH10_02295): 50S ribosomal protein L9 [K02939]
rplJ (KPNIH10_01095): 50S ribosomal protein L10 [K02864]
KPNIH10_01085: 50S ribosomal protein L11 [K02867]
rplL (KPNIH10_01100): 50S ribosomal protein L7/L12 [K02935]
KPNIH10_23735: 50S ribosomal protein L13 [K02871]
KPNIH10_24195: 50S ribosomal protein L14 [K02874]
KPNIH10_24150: 50S ribosomal protein L15 [K02876]
KPNIH10_24210: 50S ribosomal protein L16 [K02878]
rplQ (KPNIH10_24120): 50S ribosomal protein L17 [K02879]
KPNIH10_24165: 50S ribosomal protein L18 [K02881]
KPNIH10_19810: 50S ribosomal protein L19 [K02884]
rplT (KPNIH10_15620): 50S ribosomal protein L20 [K02887]
rplU (KPNIH10_23565): 50S ribosomal protein L21 [K02888]
KPNIH10_24220: 50S ribosomal protein L22 [K02890]
rplW (KPNIH10_24235): 50S ribosomal protein L23 [K02892]
rplX (KPNIH10_24190): 50S ribosomal protein L24 [K02895]
KPNIH10_17980: 50S ribosomal protein L25 [K02897]
rpmA (KPNIH10_23560): 50S ribosomal protein L27 [K02899]
rpmB (KPNIH10_25575): 50S ribosomal protein L28 [K02902]
KPNIH10_24205: 50S ribosomal protein L29 [K02904]
rpmD (KPNIH10_24155): 50S ribosomal protein L30 [K02907]
rpmE (KPNIH10_00430): 50S ribosomal protein L31 [K02909]
KPNIH10_05900: 50S ribosomal protein L31 [K02909]
rpmF (KPNIH10_09820): 50S ribosomal protein L32 [K02911]
rpmG (KPNIH10_25570): 50S ribosomal protein L33 [K02913]
rpmH (KPNIH10_26220): 50S ribosomal protein L34 [K02914]
KPNIH10_15625: 50S ribosomal protein L35 [K02916]
rpmJ (KPNIH10_05905): 50S ribosomal protein L36 [K02919]

The pathway described above: Ribosome - Klebsiella pneumoniae subsp. pneumoniae KPNIH10
KEGG pathway kpc03010
Class: Genetic Information Processing > Translation
